Metabolic pathways - Ruminococcus albus (part 3 of 5)
KEGG pathway ral01100
Organism: Ruminococcus albus (Prokaryotes > Bacteria > Clostridia > Ruminococcus)
Projected from a reference pathway through KEGG orthologs, so not all of it need apply to this organism.
Only part of this genome's gene assignments is listed here.

Thiamine biosynthesis, prokaryotes, AIR (+ DXP/tyrosine) => TMP/TPP (module M00127, partly present)
6. New starting compound: Aminoimidazole ribotide <=> 4-Amino-2-methyl-5-(phosphooxymethyl)pyrimidine. Aminoimidazole ribotide + S-Adenosyl-L-methionine <=> 4-Amino-2-methyl-5-(phosphooxymethyl)pyrimidine + 5'-Deoxyadenosine + L-Methionine + Formate + CO (R03472, EC 4.1.99.17). Catalysed by phosphomethylpyrimidine synthase: Rumal_2162.
7. 4-Amino-2-methyl-5-(phosphooxymethyl)pyrimidine <=> 4-Amino-5-hydroxymethyl-2-methylpyrimidine diphosphate. ATP + 4-Amino-2-methyl-5-(phosphooxymethyl)pyrimidine <=> ADP + 4-Amino-5-hydroxymethyl-2-methylpyrimidine diphosphate (R04509, EC 2.7.4.7). Catalysed by hydroxymethylpyrimidine/phosphomethylpyrimidine kinase: Rumal_2161.
8. 4-Amino-5-hydroxymethyl-2-methylpyrimidine diphosphate + 2-(2-Carboxy-4-methylthiazol-5-yl)ethyl phosphate <=> Thiamin monophosphate. 4-Amino-5-hydroxymethyl-2-methylpyrimidine diphosphate + 2-(2-Carboxy-4-methylthiazol-5-yl)ethyl phosphate <=> Thiamin monophosphate + Diphosphate + CO2 (R10712, EC 2.5.1.3). Catalysed by thiamine-phosphate pyrophosphorylase: Rumal_2159, Rumal_2160.
9. Thiamin monophosphate <=> Thiamin diphosphate. Reaction R00617.

Shikimate pathway, phosphoenolpyruvate + erythrose-4P => chorismate (module M00022, partly present)
1. Phosphoenolpyruvate + D-Erythrose 4-phosphate <=> 2-Dehydro-3-deoxy-D-arabino-heptonate 7-phosphate. Phosphoenolpyruvate + D-Erythrose 4-phosphate + H2O <=> 2-Dehydro-3-deoxy-D-arabino-heptonate 7-phosphate + Orthophosphate (R01826, EC 2.5.1.54). Catalysed by 3-deoxy-7-phosphoheptulonate synthase: Rumal_0234.
2. 2-Dehydro-3-deoxy-D-arabino-heptonate 7-phosphate <=> 3-Dehydroquinate. 2-Dehydro-3-deoxy-D-arabino-heptonate 7-phosphate <=> 3-Dehydroquinate + Orthophosphate (R03083, EC 4.2.3.4). Catalysed by 3-dehydroquinate synthase: Rumal_0379.
3. 3-Dehydroquinate <=> 3-Dehydroshikimate. 3-Dehydroquinate <=> 3-Dehydroshikimate + H2O (R03084, EC 4.2.1.10). Catalysed by 3-dehydroquinate dehydratase II: Rumal_0442.
4. 3-Dehydroshikimate <=> Shikimate. Reaction R02413.
5. Shikimate <=> Shikimate 3-phosphate. ATP + Shikimate <=> ADP + Shikimate 3-phosphate (R02412, EC 2.7.1.71). Catalysed by shikimate kinase: Rumal_0139.
6. Shikimate 3-phosphate <=> 5-O-(1-Carboxyvinyl)-3-phosphoshikimate. Phosphoenolpyruvate + Shikimate 3-phosphate <=> Orthophosphate + 5-O-(1-Carboxyvinyl)-3-phosphoshikimate (R03460, EC 2.5.1.19). Catalysed by 3-phosphoshikimate 1-carboxyvinyltransferase: Rumal_0380.
7. 5-O-(1-Carboxyvinyl)-3-phosphoshikimate <=> Chorismate. 5-O-(1-Carboxyvinyl)-3-phosphoshikimate <=> Chorismate + Orthophosphate (R01714, EC 4.2.3.5). Catalysed by chorismate synthase: Rumal_0386.

De novo pyrimidine biosynthesis, glutamine (+ PRPP) => UMP (module M00051, partly present)
1. L-Glutamine <=> Carbamoyl phosphate. 2 ATP + L-Glutamine + HCO3- + H2O <=> 2 ADP + Orthophosphate + L-Glutamate + Carbamoyl phosphate (R00575, EC 6.3.5.5). Catalysed by carbamoyl-phosphate synthase large subunit: Rumal_1064, Rumal_2380; carbamoyl-phosphate synthase small subunit: Rumal_2381.
2. Carbamoyl phosphate <=> N-Carbamoyl-L-aspartate. Carbamoyl phosphate + L-Aspartate <=> Orthophosphate + N-Carbamoyl-L-aspartate (R01397, EC 2.1.3.2). Catalysed by aspartate carbamoyltransferase catalytic subunit: Rumal_1854.
3. N-Carbamoyl-L-aspartate <=> (S)-Dihydroorotate. (S)-Dihydroorotate + H2O <=> N-Carbamoyl-L-aspartate (R01993, EC 3.5.2.3). Catalysed by dihydroorotase: Rumal_2872.
4. (S)-Dihydroorotate <=> Orotate. (S)-Dihydroorotate + NAD+ <=> Orotate + H+ + NADH (R01869, EC 1.3.1.14). Catalysed by dihydroorotate dehydrogenase (NAD+) catalytic subunit: Rumal_2881.
5. Orotate + 5-Phospho-alpha-D-ribose 1-diphosphate <=> Orotidine 5'-phosphate. Orotidine 5'-phosphate + Diphosphate <=> Orotate + 5-Phospho-alpha-D-ribose 1-diphosphate (R01870, EC 2.4.2.10). Catalysed by orotate phosphoribosyltransferase: Rumal_1623.
6. Orotidine 5'-phosphate <=> UMP. Orotidine 5'-phosphate <=> UMP + CO2 (R00965, EC 4.1.1.23). Catalysed by orotidine-5'-phosphate decarboxylase: Rumal_2876.

C5 isoprenoid biosynthesis, non-mevalonate pathway (module M00096, partly present)
1. D-Glyceraldehyde 3-phosphate + Pyruvate <=> 1-Deoxy-D-xylulose 5-phosphate. Pyruvate + D-Glyceraldehyde 3-phosphate <=> 1-Deoxy-D-xylulose 5-phosphate + CO2 (R05636, EC 2.2.1.7). Catalysed by 1-deoxy-D-xylulose-5-phosphate synthase: Rumal_0906, Rumal_1964.
2. 1-Deoxy-D-xylulose 5-phosphate <=> 2-C-Methyl-D-erythritol 4-phosphate. 2-C-Methyl-D-erythritol 4-phosphate + NADP+ <=> 1-Deoxy-D-xylulose 5-phosphate + NADPH + H+ (R05688, EC 1.1.1.267). Catalysed by 1-deoxy-D-xylulose-5-phosphate reductoisomerase: Rumal_2125.
3. 2-C-Methyl-D-erythritol 4-phosphate <=> 4-(Cytidine 5'-diphospho)-2-C-methyl-D-erythritol. Reaction R05633.
4. 4-(Cytidine 5'-diphospho)-2-C-methyl-D-erythritol <=> 2-Phospho-4-(cytidine 5'-diphospho)-2-C-methyl-D-erythritol. 4-(Cytidine 5'-diphospho)-2-C-methyl-D-erythritol + ATP <=> 2-Phospho-4-(cytidine 5'-diphospho)-2-C-methyl-D-erythritol + ADP (R05634, EC 2.7.1.148). Catalysed by 4-diphosphocytidyl-2-C-methyl-D-erythritol kinase: Rumal_1744.
5. 2-Phospho-4-(cytidine 5'-diphospho)-2-C-methyl-D-erythritol <=> 2-C-Methyl-D-erythritol 2,4-cyclodiphosphate. 2-Phospho-4-(cytidine 5'-diphospho)-2-C-methyl-D-erythritol <=> 2-C-Methyl-D-erythritol 2,4-cyclodiphosphate + CMP (R05637, EC 4.6.1.12). Catalysed by 2-C-methyl-D-erythritol 2,4-cyclodiphosphate synthase: Rumal_2961.
6. 2-C-Methyl-D-erythritol 2,4-cyclodiphosphate <=> 1-Hydroxy-2-methyl-2-butenyl 4-diphosphate. 2-C-Methyl-D-erythritol 2,4-cyclodiphosphate + 2 Reduced ferredoxin <=> 1-Hydroxy-2-methyl-2-butenyl 4-diphosphate + H2O + 2 Oxidized ferredoxin (R08689, EC 1.17.7.1). Catalysed by (E)-4-hydroxy-3-methylbut-2-enyl-diphosphate synthase: Rumal_2123. Alternatively: 1-Hydroxy-2-methyl-2-butenyl 4-diphosphate + H2O + Oxidized flavodoxin <=> 2-C-Methyl-D-erythritol 2,4-cyclodiphosphate + Reduced flavodoxin (R10859, EC 1.17.7.3). Catalysed by (E)-4-hydroxy-3-methylbut-2-enyl-diphosphate synthase: Rumal_2123.
7. 1-Hydroxy-2-methyl-2-butenyl 4-diphosphate <=> Isopentenyl diphosphate. Reaction R05884.
8. Isopentenyl diphosphate <=> Dimethylallyl diphosphate. Reaction R01123.

Pimeloyl-ACP biosynthesis, BioC-BioH pathway, malonyl-ACP => pimeloyl-ACP (module M00572, partly present)
1. Malonyl-[acyl-carrier protein] <=> Malonyl-[acp] methyl ester. Reaction R09543.
2. Malonyl-[acp] methyl ester <=> 3-Ketoglutaryl-[acp] methyl ester. Malonyl-[acp] methyl ester + Malonyl-[acyl-carrier protein] <=> 3-Ketoglutaryl-[acp] methyl ester + CO2 + Acyl-carrier protein (R10115, EC 2.3.1.179). Catalysed by 3-oxoacyl-[acyl-carrier-protein] synthase II: Rumal_1933, Rumal_3144.
3. 3-Ketoglutaryl-[acp] methyl ester <=> 3-Hydroxyglutaryl-[acp] methyl ester. 3-Ketoglutaryl-[acp] methyl ester + NADPH + H+ <=> 3-Hydroxyglutaryl-[acp] methyl ester + NADP+ (R10116, EC 1.1.1.100). Catalysed by 3-oxoacyl-[acyl-carrier protein] reductase: Rumal_2581, Rumal_3143.
4. 3-Hydroxyglutaryl-[acp] methyl ester <=> Enoylglutaryl-[acp] methyl ester. 3-Hydroxyglutaryl-[acp] methyl ester <=> Enoylglutaryl-[acp] methyl ester + H2O (R10117, EC 4.2.1.59). Catalysed by 3-hydroxyacyl-[acyl-carrier-protein] dehydratase: Rumal_3147.
5. Enoylglutaryl-[acp] methyl ester <=> Glutaryl-[acp] methyl ester. Reaction R10118.
6. Glutaryl-[acp] methyl ester <=> 3-Ketopimeloyl-[acp] methyl ester. Glutaryl-[acp] methyl ester + Malonyl-[acyl-carrier protein] <=> 3-Ketopimeloyl-[acp] methyl ester + CO2 + Acyl-carrier protein (R10119, EC 2.3.1.179). Catalysed by 3-oxoacyl-[acyl-carrier-protein] synthase II: Rumal_1933, Rumal_3144.
7. 3-Ketopimeloyl-[acp] methyl ester <=> 3-Hydroxypimeloyl-[acp] methyl ester. 3-Ketopimeloyl-[acp] methyl ester + NADPH + H+ <=> 3-Hydroxypimeloyl-[acp] methyl ester + NADP+ (R10120, EC 1.1.1.100). Catalysed by 3-oxoacyl-[acyl-carrier protein] reductase: Rumal_2581, Rumal_3143.
8. 3-Hydroxypimeloyl-[acp] methyl ester <=> Enoylpimeloyl-[acp] methyl ester. 3-Hydroxypimeloyl-[acp] methyl ester <=> Enoylpimeloyl-[acp] methyl ester + H2O (R10121, EC 4.2.1.59). Catalysed by 3-hydroxyacyl-[acyl-carrier-protein] dehydratase: Rumal_3147.
9. Enoylpimeloyl-[acp] methyl ester <=> Pimeloyl-[acyl-carrier protein] methyl ester. Reaction R10122.
10. Pimeloyl-[acyl-carrier protein] methyl ester <=> Pimeloyl-[acyl-carrier protein]. Reaction R09725.

Reductive acetyl-CoA pathway (Wood-Ljungdahl pathway) (module M00377, partly present)
1. CO2 <=> CO. CO + H2O + 2 Oxidized ferredoxin <=> CO2 + 2 Reduced ferredoxin + 2 H+ (R07157, EC 1.2.7.4). Catalysed by anaerobic carbon-monoxide dehydrogenase catalytic subunit: Rumal_3736.
2. From the substrate of step 1: CO2 <=> Formate. Reaction R00134 or R12754.
3. Formate + Tetrahydrofolate <=> 10-Formyltetrahydrofolate. Reaction R00943 (Rumal_2224), as in step 4 of module M00140.
4. 10-Formyltetrahydrofolate <=> 5,10-Methenyltetrahydrofolate. Reaction R01655 (Rumal_3207), as in step 3 of module M00140.
5. 5,10-Methenyltetrahydrofolate <=> 5,10-Methylenetetrahydrofolate. Reaction R01220 (Rumal_3207), as in step 2 of module M00140.
6. 5,10-Methylenetetrahydrofolate <=> 5-Methyltetrahydrofolate. 5-Methyltetrahydrofolate + NAD+ <=> 5,10-Methylenetetrahydrofolate + NADH + H+ (R07168, EC 1.5.1.54). Catalysed by methylenetetrahydrofolate reductase (NADH): Rumal_2445, Rumal_2778.
7. CO + 5-Methyltetrahydrofolate => Tetrahydrofolate + Acetyl-CoA. Reaction R02289 then R08433 or R10243.

Guanine ribonucleotide biosynthesis, IMP => GDP,GTP (module M00050, partly present)
1. IMP <=> Xanthosine 5'-phosphate. IMP + NAD+ + H2O <=> Xanthosine 5'-phosphate + NADH + H+ (R01130, EC 1.1.1.205). Catalysed by IMP dehydrogenase: Rumal_3203.
2. Xanthosine 5'-phosphate <=> GMP. ATP + Xanthosine 5'-phosphate + Ammonia <=> AMP + Diphosphate + GMP (R01230, EC 6.3.5.2). Catalysed by GMP synthase (glutamine-hydrolysing): Rumal_1611. Alternatively: ATP + Xanthosine 5'-phosphate + L-Glutamine + H2O <=> AMP + Diphosphate + GMP + L-Glutamate (R01231, EC 6.3.5.2). Catalysed by GMP synthase (glutamine-hydrolysing): Rumal_1611.
3. GMP <=> GDP. ATP + GMP <=> ADP + GDP (R00332, EC 2.7.4.8). Catalysed by guanylate kinase: Rumal_1808.
4. GDP <=> GTP. Reaction R00330.

Pantothenate biosynthesis, valine/L-aspartate => pantothenate (module M00119, partly present)
1. L-Valine <=> 3-Methyl-2-oxobutanoic acid. Reaction R01214 (Rumal_2344), as in step 5 of module M00019.
2. 3-Methyl-2-oxobutanoic acid <=> 2-Dehydropantoate. 5,10-Methylenetetrahydrofolate + 3-Methyl-2-oxobutanoic acid + H2O <=> Tetrahydrofolate + 2-Dehydropantoate (R01226, EC 2.1.2.11). Catalysed by 3-methyl-2-oxobutanoate hydroxymethyltransferase: Rumal_2533.
3. 2-Dehydropantoate <=> (R)-Pantoate. Reaction R02472.
4. New starting compound: L-Aspartate <=> beta-Alanine. L-Aspartate <=> beta-Alanine + CO2 (R00489, EC 4.1.1.11). Catalysed by aspartate 1-decarboxylase: Rumal_2535.
5. (R)-Pantoate + beta-Alanine <=> Pantothenate. ATP + (R)-Pantoate + beta-Alanine <=> AMP + Diphosphate + Pantothenate (R02473, EC 6.3.2.1). Catalysed by pantoate--beta-alanine ligase: Rumal_2534.

Phenylalanine biosynthesis, chorismate => phenylpyruvate => phenylalanine (module M00024, partly present)
1. Chorismate <=> Prephenate (R01715, EC 5.4.99.5). Catalysed by chorismate mutase: Rumal_3158; chorismate mutase / prephenate dehydratase: Rumal_2960.
2. Prephenate <=> Phenylpyruvate. Prephenate <=> Phenylpyruvate + H2O + CO2 (R01373, EC 4.2.1.51). Catalysed by chorismate mutase / prephenate dehydratase: Rumal_2960.
3. Phenylpyruvate <=> L-Phenylalanine. L-Phenylalanine + 2-Oxoglutarate <=> Phenylpyruvate + L-Glutamate (R00694, EC 2.6.1.9). Catalysed by histidinol-phosphate aminotransferase: Rumal_0224.

Tyrosine biosynthesis, chorismate => HPP => tyrosine (module M00025, partly present)
1. Chorismate <=> Prephenate. Reaction R01715 (Rumal_3158, Rumal_2960), as in step 1 of module M00024.
2. Prephenate <=> 3-(4-Hydroxyphenyl)pyruvate. Prephenate + NAD+ <=> 3-(4-Hydroxyphenyl)pyruvate + CO2 + NADH + H+ (R01728, EC 1.3.1.12). Catalysed by prephenate dehydrogenase: Rumal_1172.
3. 3-(4-Hydroxyphenyl)pyruvate <=> L-Tyrosine. L-Tyrosine + 2-Oxoglutarate <=> 3-(4-Hydroxyphenyl)pyruvate + L-Glutamate (R00734, EC 2.6.1.9). Catalysed by histidinol-phosphate aminotransferase: Rumal_0224.

C10-C20 isoprenoid biosynthesis, bacteria (module M00364, partly present)
1. Dimethylallyl diphosphate + Isopentenyl diphosphate <=> Geranyl diphosphate. Dimethylallyl diphosphate + Isopentenyl diphosphate <=> Diphosphate + Geranyl diphosphate (R01658, EC 2.5.1.1). Catalysed by geranylgeranyl diphosphate synthase, type II: Rumal_1965.
2. Geranyl diphosphate + Isopentenyl diphosphate <=> trans,trans-Farnesyl diphosphate. Geranyl diphosphate + Isopentenyl diphosphate <=> Diphosphate + trans,trans-Farnesyl diphosphate (R02003, EC 2.5.1.10). Catalysed by geranylgeranyl diphosphate synthase, type II: Rumal_1965.
3. trans,trans-Farnesyl diphosphate + Isopentenyl diphosphate <=> Geranylgeranyl diphosphate. trans,trans-Farnesyl diphosphate + Isopentenyl diphosphate <=> Diphosphate + Geranylgeranyl diphosphate (R02061, EC 2.5.1.29). Catalysed by geranylgeranyl diphosphate synthase, type II: Rumal_1965.

Adenine ribonucleotide biosynthesis, IMP => ADP,ATP (module M00049, partly present)
1. IMP <=> N6-(1,2-Dicarboxyethyl)-AMP. GTP + IMP + L-Aspartate <=> GDP + Orthophosphate + N6-(1,2-Dicarboxyethyl)-AMP (R01135, EC 6.3.4.4). Catalysed by adenylosuccinate synthase: Rumal_1765.
2. N6-(1,2-Dicarboxyethyl)-AMP <=> AMP. N6-(1,2-Dicarboxyethyl)-AMP <=> Fumarate + AMP (R01083, EC 4.3.2.2). Catalysed by adenylosuccinate lyase: Rumal_2935.
3. AMP <=> ADP. ATP + AMP <=> 2 ADP (R00127, EC 2.7.4.3). Catalysed by adenylate kinase: Rumal_0057.
4. ADP <=> ATP. Reaction R00331.

Pyrimidine ribonucleotide biosynthesis, UMP => UDP/UTP,CDP/CTP (module M00052, partly present)
1. UMP <=> UDP. ATP + UMP <=> ADP + UDP (R00158, EC 2.7.4.22). Catalysed by uridylate kinase: Rumal_2129.
2. UDP <=> UTP. Reaction R00156.
3. UTP <=> CTP. ATP + UTP + Ammonia <=> ADP + Orthophosphate + CTP (R00571, EC 6.3.4.2). Catalysed by CTP synthase: Rumal_1486. Alternatively: ATP + UTP + L-Glutamine + H2O <=> ADP + Orthophosphate + CTP + L-Glutamate (R00573, EC 6.3.4.2). Catalysed by CTP synthase: Rumal_1486.
4. CTP <=> CDP. Reaction R00570.

Biotin biosynthesis, pimeloyl-ACP/CoA => biotin (module M00123, partly present)
1. Pimeloyl-[acyl-carrier protein] <=> 8-Amino-7-oxononanoate. Reaction R10124.
2. New starting compound: Pimeloyl-CoA <=> 8-Amino-7-oxononanoate. Reaction R03210.
3. 8-Amino-7-oxononanoate <=> 7,8-Diaminononanoate. S-Adenosyl-L-methionine + 8-Amino-7-oxononanoate <=> S-Adenosyl-4-methylthio-2-oxobutanoate + 7,8-Diaminononanoate (R03231, EC 2.6.1.62). Catalysed by adenosylmethionine---8-amino-7-oxononanoate aminotransferase: Rumal_1684.
4. 7,8-Diaminononanoate <=> Dethiobiotin. ATP + 7,8-Diaminononanoate + CO2 <=> ADP + Orthophosphate + Dethiobiotin (R03182, EC 6.3.3.3). Catalysed by dethiobiotin synthetase: Rumal_1685.
5. Dethiobiotin <=> Biotin. Dethiobiotin + Sulfur donor + 2 S-Adenosyl-L-methionine + 2 e- + 2 H+ <=> Biotin + 2 L-Methionine + 2 5'-Deoxyadenosine (R01078, EC 2.8.1.6). Catalysed by biotin synthase: Rumal_0545, Rumal_1686.

Isoleucine biosynthesis, pyruvate => 2-oxobutanoate (module M00535, partly present)
1. Pyruvate <=> (R)-2-Methylmalate. Reaction R07399.
2. (R)-2-Methylmalate <=> 2-Methylmaleate. (R)-2-Methylmalate <=> 2-Methylmaleate + H2O (R03896, EC 4.2.1.35). Catalysed by 3-isopropylmalate/(R)-2-methylmalate dehydratase large subunit: Rumal_3709; 3-isopropylmalate/(R)-2-methylmalate dehydratase small subunit: Rumal_3707.
3. 2-Methylmaleate <=> D-erythro-3-Methylmalate. 2-Methylmaleate + H2O <=> D-erythro-3-Methylmalate (R03898, EC 4.2.1.35). Catalysed by 3-isopropylmalate/(R)-2-methylmalate dehydratase large subunit: Rumal_3709; 3-isopropylmalate/(R)-2-methylmalate dehydratase small subunit: Rumal_3707.
4. D-erythro-3-Methylmalate <=> 2-Oxobutanoate. 2-Oxobutanoate + CO2 + NADH + H+ <=> D-erythro-3-Methylmalate + NAD+ (R00994, EC 1.1.1.85). Catalysed by 3-isopropylmalate dehydrogenase: Rumal_1042.

Cysteine biosynthesis, methionine => cysteine (module M00609, partly present)
1. L-Methionine <=> S-Adenosyl-L-methionine. Orthophosphate + Diphosphate + S-Adenosyl-L-methionine <=> ATP + L-Methionine + H2O (R00177, EC 2.5.1.6). Catalysed by S-adenosylmethionine synthetase: Rumal_3069.
2. S-Adenosyl-L-methionine <=> S-Adenosyl-L-homocysteine. Reaction R10404.
3. S-Adenosyl-L-homocysteine <=> S-Ribosyl-L-homocysteine. S-Adenosyl-L-homocysteine + H2O <=> S-Ribosyl-L-homocysteine + Adenine (R00194, EC 3.2.2.9). Catalysed by adenosylhomocysteine nucleosidase: Rumal_1593.
4. S-Ribosyl-L-homocysteine <=> L-Homocysteine. S-Ribosyl-L-homocysteine <=> (S)-4,5-Dihydroxypentane-2,3-dione + L-Homocysteine (R01291, EC 4.4.1.21). Catalysed by S-ribosylhomocysteine lyase: Rumal_1594.
5. L-Homocysteine <=> L-Cystathionine. Reaction R10305.
6. L-Cystathionine <=> L-Cysteine. Reaction R01001.

Pyrimidine deoxyribonucleotide biosynthesis, UDP => dTTP (module M00938, partly present)
1. UDP <=> dUDP. Reaction R02018.
2. dUDP <=> dUTP. Reaction R02331.
3. dUTP <=> dUMP. dUTP + H2O <=> dUMP + Diphosphate (R02100, EC 3.6.1.23). Catalysed by dUTP diphosphatase: Rumal_0557.
4. dUMP <=> dTMP. 5,10-Methylenetetrahydrofolate + dUMP + NADPH + H+ <=> Tetrahydrofolate + dTMP + NADP+ (R06613, EC 2.1.1.148). Catalysed by thymidylate synthase (FAD): Rumal_1959.
5. dTMP <=> dTDP. ATP + dTMP <=> ADP + dTDP (R02094, EC 2.7.4.9). Catalysed by dTMP kinase: Rumal_1958.
6. dTDP <=> dTTP. Reaction R02093.

Thiamine salvage pathway, HMP/HET => TMP (module M00899, partly present)
1. 5-(2-Hydroxyethyl)-4-methylthiazole <=> 4-Methyl-5-(2-phosphooxyethyl)thiazole. Reaction R04448.
2. New starting compound: 4-Amino-5-hydroxymethyl-2-methylpyrimidine <=> 4-Amino-2-methyl-5-(phosphooxymethyl)pyrimidine. ATP + 4-Amino-5-hydroxymethyl-2-methylpyrimidine <=> ADP + 4-Amino-2-methyl-5-(phosphooxymethyl)pyrimidine (R03471, EC 2.7.1.49). Catalysed by hydroxymethylpyrimidine/phosphomethylpyrimidine kinase: Rumal_2161.
3. 4-Amino-2-methyl-5-(phosphooxymethyl)pyrimidine <=> 4-Amino-5-hydroxymethyl-2-methylpyrimidine diphosphate. Reaction R04509 (Rumal_2161), as in step 7 of module M00127.
4. 4-Amino-5-hydroxymethyl-2-methylpyrimidine diphosphate + 4-Methyl-5-(2-phosphooxyethyl)thiazole <=> Thiamin monophosphate. 4-Amino-5-hydroxymethyl-2-methylpyrimidine diphosphate + 4-Methyl-5-(2-phosphooxyethyl)thiazole <=> Diphosphate + Thiamin monophosphate (R03223, EC 2.5.1.3). Catalysed by thiamine-phosphate pyrophosphorylase: Rumal_2159, Rumal_2160.

Acylglycerol degradation (module M00098, partly present)
1. Triacylglycerol <=> 1,2-Diacyl-sn-glycerol. Triacylglycerol + H2O <=> 1,2-Diacyl-sn-glycerol + Fatty acid (R02250, EC 3.1.1.3). Catalysed by triacylglycerol lipase: Rumal_1825.
2. 1,2-Diacyl-sn-glycerol <=> 1-Acylglycerol. 1,2-Diacyl-sn-glycerol + H2O <=> 1-Acylglycerol + Fatty acid (R02687, EC 3.1.1.3). Catalysed by triacylglycerol lipase: Rumal_1825.
3. 1-Acylglycerol <=> Glycerol. Reaction R01351.

UDP-L-FucNAc biosynthesis, UDP-GlcNAc => UDP-L-FucNAc (module M00923, partly present)
1. UDP-N-acetyl-alpha-D-glucosamine <=> UDP-2-acetamido-2,6-dideoxy-beta-L-arabino-hexos-4-ulose. UDP-N-acetyl-alpha-D-glucosamine <=> UDP-2-acetamido-2,6-dideoxy-beta-L-arabino-hexos-4-ulose + H2O (R09697, EC 4.2.1.115). Catalysed by UDP-N-acetylglucosamine 4,6-dehydratase: Rumal_3596.
2. UDP-2-acetamido-2,6-dideoxy-beta-L-arabino-hexos-4-ulose <=> UDP-2-acetamido-2,6-dideoxy-beta-L-lyxo-4-hexulose. Reaction R12553.
3. UDP-2-acetamido-2,6-dideoxy-beta-L-lyxo-4-hexulose <=> UDP-2-acetamido-2,6-dideoxy-beta-L-talose. Reaction R12552.
4. UDP-2-acetamido-2,6-dideoxy-beta-L-talose <=> UDP-N-acetyl-beta-L-fucosamine (R10676, EC 5.1.3.28). Catalysed by UDP-N-acetyl-L-fucosamine synthase: Rumal_3598.

GDP-Man biosynthesis, Fru-6P => GDP-Man (module M01000, partly present)
1. D-Fructose 6-phosphate <=> D-Mannose 6-phosphate. D-Mannose 6-phosphate <=> D-Fructose 6-phosphate (R00772, EC 5.3.1.8). Catalysed by mannose-6-phosphate isomerase: Rumal_2865.
2. D-Mannose 6-phosphate <=> D-Mannose 1-phosphate. Reaction R01818.
3. D-Mannose 1-phosphate <=> GDP-mannose. GTP + D-Mannose 1-phosphate <=> Diphosphate + GDP-mannose (R00885, EC 2.7.7.13). Catalysed by mannose-1-phosphate guanylyltransferase: Rumal_0402.

Further reactions
- Fumarate <=> (S)-Malate. (S)-Malate <=> Fumarate + H2O (R01082, EC 4.2.1.2). Catalysed by fumarate hydratase subunit alpha: Rumal_0350; fumarate hydratase subunit beta: Rumal_3058.
- 4-Hydroxy-2-oxopentanoate <=> Pyruvate + Acetaldehyde. Acetaldehyde + Pyruvate <=> 4-Hydroxy-2-oxopentanoate (R00750, EC 4.1.3.39). Catalysed by 4-hydroxy 2-oxovalerate aldolase: Rumal_0376.
- Acetaldehyde <=> Acetyl-CoA. Acetaldehyde + CoA + NAD+ <=> Acetyl-CoA + NADH + H+ (R00228, EC 1.2.1.10). Catalysed by acetaldehyde dehydrogenase / alcohol dehydrogenase: Rumal_3178, Rumal_3401.
- Acetyl-CoA <=> Pyruvate. 2 Reduced ferredoxin + Acetyl-CoA + CO2 + 2 H+ <=> 2 Oxidized ferredoxin + Pyruvate + CoA (R01196, EC 1.2.7.1). Catalysed by pyruvate-ferredoxin/flavodoxin oxidoreductase: Rumal_0032.
- Acetyl-CoA <=> Pyruvate. Pyruvate + CoA + Oxidized flavodoxin <=> Acetyl-CoA + CO2 + Reduced flavodoxin (R10866, EC 1.2.8.1). Catalysed by pyruvate-ferredoxin/flavodoxin oxidoreductase: Rumal_0032.
- Pyruvate <=> Phosphoenolpyruvate. ATP + Pyruvate + Orthophosphate <=> AMP + Phosphoenolpyruvate + Diphosphate (R00206, EC 2.7.9.1). Catalysed by pyruvate, orthophosphate dikinase: Rumal_0315.
- 2-Oxoglutarate <=> L-Glutamate. L-Glutamate + NADP+ + H2O <=> 2-Oxoglutarate + Ammonia + NADPH + H+ (R00248, EC 1.4.1.13, 1.4.1.4). Catalysed by glutamate dehydrogenase (NADP+): Rumal_0998, Rumal_2461; glutamate synthase (NADPH) small chain: Rumal_1489, Rumal_2004, Rumal_2198.
- D-Erythrose 4-phosphate + Glycerone phosphate <=> Sedoheptulose 1,7-bisphosphate. Sedoheptulose 1,7-bisphosphate <=> Glycerone phosphate + D-Erythrose 4-phosphate (R01829, EC 4.1.2.13). Catalysed by fructose-bisphosphate aldolase, class II: Rumal_2608.
- 5'-Methylthioadenosine <=> 5-Methylthio-D-ribose. 5'-Methylthioadenosine + H2O <=> Adenine + 5-Methylthio-D-ribose (R01401, EC 3.2.2.9). Catalysed by adenosylhomocysteine nucleosidase: Rumal_1593.
- CTP + D-Ribitol 5-phosphate <=> CDP-ribitol. CTP + D-Ribitol 5-phosphate <=> Diphosphate + CDP-ribitol (R02921, EC 2.7.7.40). Catalysed by D-ribitol-5-phosphate cytidylyltransferase: Rumal_1781, Rumal_2994.
- Isochorismate <=> 2-Succinyl-5-enolpyruvyl-6-hydroxy-3-cyclohexene-1-carboxylate. Isochorismate + 2-Oxoglutarate <=> 2-Succinyl-5-enolpyruvyl-6-hydroxy-3-cyclohexene-1-carboxylate + CO2 (R08165, EC 2.2.1.9). Catalysed by 2-succinyl-5-enolpyruvyl-6-hydroxy-3-cyclohexene-1-carboxylate synthase: Rumal_3610.
- Hydroxypyruvate <=> D-Glycerate. D-Glycerate + NAD+ <=> Hydroxypyruvate + NADH + H+ (R01388, EC 1.1.1.29). Catalysed by glycerate dehydrogenase: Rumal_3061.
- alpha-D-Glucose 6-phosphate <=> beta-D-Glucose 6-phosphate (R02739, EC 5.3.1.9). Catalysed by glucose-6-phosphate isomerase: Rumal_2138.
- L-Glutamate <=> L-Glutamyl-tRNA(Glu). tRNA(Glu) + L-Glutamate + ATP <=> L-Glutamyl-tRNA(Glu) + Diphosphate + AMP (R05578, EC 6.1.1.17). Catalysed by glutamyl-tRNA synthetase: Rumal_3683.
- 2-Phosphoglycolate <=> Glycolate. 2-Phosphoglycolate + H2O <=> Glycolate + Orthophosphate (R01334, EC 3.1.3.18). Catalysed by phosphoglycolate phosphatase: Rumal_0257, Rumal_1279, Rumal_1805.
- Uridine <=> alpha-D-Ribose 1-phosphate. Uridine + Orthophosphate <=> Uracil + alpha-D-Ribose 1-phosphate (R01876, EC 2.4.2.3). Catalysed by uridine phosphorylase: Rumal_3124.
- Guanosine <=> alpha-D-Ribose 1-phosphate. Guanosine + Orthophosphate <=> Guanine + alpha-D-Ribose 1-phosphate (R02147, EC 2.4.2.1). Catalysed by purine-nucleoside phosphorylase: Rumal_2765.
- D-Xylulose <=> D-Xylulose 5-phosphate. ATP + D-Xylulose <=> ADP + D-Xylulose 5-phosphate (R01639, EC 2.7.1.17). Catalysed by xylulokinase: Rumal_2855.
- Adenosyl cobyrinate hexaamide <=> Adenosyl cobinamide. ATP + Adenosyl cobyrinate hexaamide + (R)-1-Aminopropan-2-ol <=> ADP + Orthophosphate + Adenosyl cobinamide (R07302, EC 6.3.1.10). Catalysed by adenosylcobinamide-phosphate synthase: Rumal_3200.
- Adenosyl cobyrinate hexaamide <=> Adenosyl cobinamide phosphate. Adenosyl cobyrinate hexaamide + D-1-Aminopropan-2-ol O-phosphate + ATP <=> Adenosyl cobinamide phosphate + ADP + Orthophosphate (R06529, EC 6.3.1.10). Catalysed by adenosylcobinamide-phosphate synthase: Rumal_3200.
- N1-(5-Phospho-alpha-D-ribosyl)-5,6-dimethylbenzimidazole <=> alpha-Ribazole. N1-(5-Phospho-alpha-D-ribosyl)-5,6-dimethylbenzimidazole + H2O <=> alpha-Ribazole + Orthophosphate (R04594, EC 3.1.3.73). Catalysed by alpha-ribazole phosphatase: Rumal_0136.
- Phenylacetic acid <=> Phenylacetyl-CoA. ATP + Phenylacetic acid + CoA <=> AMP + Diphosphate + Phenylacetyl-CoA (R02539, EC 6.2.1.30). Catalysed by phenylacetate-CoA ligase: Rumal_1331, Rumal_2756.
- (3S)-3-Hydroxyadipyl-CoA <=> 3-Oxoadipyl-CoA. (3S)-3-Hydroxyadipyl-CoA + NAD+ <=> 3-Oxoadipyl-CoA + NADH + H+ (R06941, EC 1.1.1.157). Catalysed by 3-hydroxybutyryl-CoA dehydrogenase: Rumal_1932.
- L-Formylkynurenine <=> L-Kynurenine. L-Formylkynurenine + H2O <=> Formate + L-Kynurenine (R01959, EC 3.5.1.9). Catalysed by arylformamidase: Rumal_3767.
- Oxaloacetate + Propanoyl-CoA <=> 2-Methylcitrate. 2-Methylcitrate + CoA <=> Propanoyl-CoA + Oxaloacetate + H2O (R00931, EC 2.3.3.5). Catalysed by 2-methylcitrate synthase: Rumal_0561.
- L-Leucine <=> 4-Methyl-2-oxopentanoate. L-Leucine + 2-Oxoglutarate <=> 4-Methyl-2-oxopentanoate + L-Glutamate (R01090, EC 2.6.1.42). Catalysed by branched-chain amino acid aminotransferase: Rumal_2344.
- Pyruvate <=> L-Alanine. L-Alanine + 2-Oxoglutarate <=> Pyruvate + L-Glutamate (R00258, EC 2.6.1.2). Catalysed by alanine-synthesizing transaminase: Rumal_1017.
- Indoleglycerol phosphate <=> Indole. Indoleglycerol phosphate <=> Indole + D-Glyceraldehyde 3-phosphate (R02340, EC 4.2.1.20). Catalysed by tryptophan synthase alpha chain: Rumal_1712; tryptophan synthase beta chain: Rumal_1713; tryptophan synthase beta chain: Rumal_3958.
- Nitrogen <=> Ammonia. 16 ATP + Nitrogen + 8 Reduced ferredoxin + 8 H+ + 16 H2O <=> 16 Orthophosphate + 16 ADP + 8 Oxidized ferredoxin + 2 Ammonia + Hydrogen (R05185, EC 1.18.6.1). Catalysed by nitrogenase molybdenum-iron protein alpha chain: Rumal_0522, Rumal_1943, Rumal_2436; nitrogenase molybdenum-iron protein beta chain: Rumal_0523, Rumal_1944, Rumal_2435.
- 2,3,4,5-Tetrahydrodipicolinate <=> LL-2,6-Diaminoheptanedioate. LL-2,6-Diaminoheptanedioate + 2-Oxoglutarate <=> 2,3,4,5-Tetrahydrodipicolinate + L-Glutamate + H2O (R07613, EC 2.6.1.83). Catalysed by LL-diaminopimelate aminotransferase: Rumal_1487.
- Acetate <=> Acetyl-CoA. ATP + Acetate + CoA <=> AMP + Diphosphate + Acetyl-CoA (R00235, EC 6.2.1.1). Catalysed by acetyl-CoA synthetase: Rumal_1280.
- 2-Oxo-3-hydroxy-4-phosphobutanoate <=> O-Phospho-4-hydroxy-L-threonine. O-Phospho-4-hydroxy-L-threonine + 2-Oxoglutarate <=> 2-Oxo-3-hydroxy-4-phosphobutanoate + L-Glutamate (R05085, EC 2.6.1.52). Catalysed by phosphoserine aminotransferase: Rumal_1018.
- Phosphoenolpyruvate <=> 3-Phosphonopyruvate (R00661, EC 5.4.2.9). Catalysed by phosphoenolpyruvate phosphomutase / 2-hydroxyethylphosphonate cytidylyltransferase: Rumal_1340.
- 3-Phosphonopyruvate <=> Phosphonoacetaldehyde. 3-Phosphonopyruvate <=> Phosphonoacetaldehyde + CO2 (R04053, EC 4.1.1.82). Catalysed by phosphonopyruvate decarboxylase: Rumal_1341.
